Model Exported from COBRA Toolbox (emilpaulitz/PCM): MetaCyc:plaunotol biosynthesis
Organism: an organism or community that the file does not name
14 reactions and 7 genes.

1. geranylgeranyl pyrophosphate synthetase d0 (GPPS_h_EXP_1), EC 2.5.1.29
   [PR0101] Isopentenyl_diphosphate + [PR010301] trans_trans-Farnesyl_diphosphate => Diphosphate, Pyrophosphate + Geranylgeranyl_diphosphate  (chloroplast)
   Genes: ATN13_2G18650

2. geranylgeranyl_pyrophosphate_synthetase_d0 (reversible) (GPPS_h_REV_EXP_1), EC 2.5.1.29
   Diphosphate, Pyrophosphate + Geranylgeranyl_diphosphate => [PR0101] Isopentenyl_diphosphate + [PR010301] trans_trans-Farnesyl_diphosphate  (chloroplast)
   Genes: ATN13_2G18650

3. geranylgeranyl pyrophosphate synthetase d0 (GPPS_h_EXP_2), EC 2.5.1.29
   [PR0101] Isopentenyl_diphosphate + [PR010301] trans_trans-Farnesyl_diphosphate => Diphosphate, Pyrophosphate + Geranylgeranyl_diphosphate  (chloroplast)
   Genes: ATN13_3G23660

4. geranylgeranyl_pyrophosphate_synthetase_d0 (reversible) (GPPS_h_REV_EXP_2), EC 2.5.1.29
   Diphosphate, Pyrophosphate + Geranylgeranyl_diphosphate => [PR0101] Isopentenyl_diphosphate + [PR010301] trans_trans-Farnesyl_diphosphate  (chloroplast)
   Genes: ATN13_3G23660

5. geranylgeranyl pyrophosphate synthetase d0 (GPPS_h_EXP_3), EC 2.5.1.29
   [PR0101] Isopentenyl_diphosphate + [PR010301] trans_trans-Farnesyl_diphosphate => Diphosphate, Pyrophosphate + Geranylgeranyl_diphosphate  (chloroplast)
   Genes: ATN13_3G23680

6. geranylgeranyl_pyrophosphate_synthetase_d0 (reversible) (GPPS_h_REV_EXP_3), EC 2.5.1.29
   Diphosphate, Pyrophosphate + Geranylgeranyl_diphosphate => [PR0101] Isopentenyl_diphosphate + [PR010301] trans_trans-Farnesyl_diphosphate  (chloroplast)
   Genes: ATN13_3G23680

7. geranylgeranyl pyrophosphate synthetase d0 (GPPS_h_EXP_4), EC 2.5.1.29
   [PR0101] Isopentenyl_diphosphate + [PR010301] trans_trans-Farnesyl_diphosphate => Diphosphate, Pyrophosphate + Geranylgeranyl_diphosphate  (chloroplast)
   Genes: ATN13_3G38330

8. geranylgeranyl_pyrophosphate_synthetase_d0 (reversible) (GPPS_h_REV_EXP_4), EC 2.5.1.29
   Diphosphate, Pyrophosphate + Geranylgeranyl_diphosphate => [PR0101] Isopentenyl_diphosphate + [PR010301] trans_trans-Farnesyl_diphosphate  (chloroplast)
   Genes: ATN13_3G38330

9. geranylgeranyl pyrophosphate synthetase d0 (GPPS_h_EXP_5), EC 2.5.1.29
   [PR0101] Isopentenyl_diphosphate + [PR010301] trans_trans-Farnesyl_diphosphate => Diphosphate, Pyrophosphate + Geranylgeranyl_diphosphate  (chloroplast)
   Genes: ATN13_3G39090

10. geranylgeranyl_pyrophosphate_synthetase_d0 (reversible) (GPPS_h_REV_EXP_5), EC 2.5.1.29
   Diphosphate, Pyrophosphate + Geranylgeranyl_diphosphate => [PR0101] Isopentenyl_diphosphate + [PR010301] trans_trans-Farnesyl_diphosphate  (chloroplast)
   Genes: ATN13_3G39090

11. geranylgeranyl pyrophosphate synthetase d0 (GPPS_h_EXP_6), EC 2.5.1.29
   [PR0101] Isopentenyl_diphosphate + [PR010301] trans_trans-Farnesyl_diphosphate => Diphosphate, Pyrophosphate + Geranylgeranyl_diphosphate  (chloroplast)
   Genes: ATN13_4G43990

12. geranylgeranyl_pyrophosphate_synthetase_d0 (reversible) (GPPS_h_REV_EXP_6), EC 2.5.1.29
   Diphosphate, Pyrophosphate + Geranylgeranyl_diphosphate => [PR0101] Isopentenyl_diphosphate + [PR010301] trans_trans-Farnesyl_diphosphate  (chloroplast)
   Genes: ATN13_4G43990

13. geranylgeranyl pyrophosphate synthetase d0 (GPPS_h_EXP_7), EC 2.5.1.29
   [PR0101] Isopentenyl_diphosphate + [PR010301] trans_trans-Farnesyl_diphosphate => Diphosphate, Pyrophosphate + Geranylgeranyl_diphosphate  (chloroplast)
   Genes: ATN13_4G45600

14. geranylgeranyl_pyrophosphate_synthetase_d0 (reversible) (GPPS_h_REV_EXP_7), EC 2.5.1.29
   Diphosphate, Pyrophosphate + Geranylgeranyl_diphosphate => [PR0101] Isopentenyl_diphosphate + [PR010301] trans_trans-Farnesyl_diphosphate  (chloroplast)
   Genes: ATN13_4G45600